P3_A12 (Mvgnu/glyclact): Glycolysis / Gluconeogenesis
Organism: an organism or community that the file does not name
22 reactions and 36 genes.
The model file names no subsystems; reactions are grouped by the subsystem or pathway that their identifiers have in BiGG, VMH, KEGG or MetaCyc, so a group may be only a fragment of its pathway.

1. Alcohol dehydrogenase (ethanol, NADP), EC 1.1.1.1, 1.1.1.184, 1.1.1.2, 1.1.1.21, 1.1.1.71
   Ethanol + Nicotinamide adenine dinucleotide phosphate <-> Acetaldehyde + H+ + Nicotinamide adenine dinucleotide phosphate - reduced  (cytosol)
   Genes: GMKJHAEL_02165

2. Enolase, EC 4.2.1.11
   D-Glycerate 2-phosphate <-> H2O + Phosphoenolpyruvate  (cytosol)
   Genes: GMKJHAEL_00210 or GMKJHAEL_01946

3. Pyruvate kinase, EC 2.7.1.40
   ADP + H+ + Phosphoenolpyruvate -> ATP + Pyruvate  (cytosol)
   Genes: GMKJHAEL_01335

4. L-lactate dehydrogenase, EC 1.1.1.27
   L-Lactate + Nicotinamide adenine dinucleotide <-> H+ + Nicotinamide adenine dinucleotide - reduced + Pyruvate  (cytosol)
   Genes: GMKJHAEL_00036 or GMKJHAEL_00105 or GMKJHAEL_00689 or GMKJHAEL_01334

5. Pyruvate dehydrogenase, EC 1.2.1.51, 1.2.4.1, 1.8.1.4, 2.3.1.12
   Coenzyme A + Nicotinamide adenine dinucleotide + Pyruvate -> Acetyl-CoA + CO2 + Nicotinamide adenine dinucleotide - reduced  (cytosol)
   Genes: GMKJHAEL_00229 or (GMKJHAEL_00508 and GMKJHAEL_00509 and GMKJHAEL_00510 and GMKJHAEL_00511)

6. Glucose-1-phosphatase, EC 3.1.3.10
   D-Glucose 1-phosphate + H2O -> D-Glucose + Phosphate  (cytosol)
   Genes: GMKJHAEL_00458 or GMKJHAEL_00742

7. Aldose 1-epimerase (glucose)
   D-Glucose (glc__bD_c) <-> D-Glucose (glc__D_c)  (cytosol)
   Genes: GMKJHAEL_01776

8. GalMr_2
   Alpha D-glucose <-> D-Glucose  (cytosol)
   Genes: GMKJHAEL_00991

9. Hexokinase (D-glucose:ATP), EC 2.7.1.1, 2.7.1.2
   ATP + D-Glucose -> ADP + D-Glucose 6-phosphate + H+  (cytosol)
   Genes: GMKJHAEL_01121 or GMKJHAEL_01757

10. Glucose-6-phosphate phosphatase, EC 3.1.3.58, 3.1.3.9
   D-Glucose 6-phosphate + H2O -> D-Glucose + Phosphate  (cytosol)
   Genes: GMKJHAEL_01304

11. Glucose-6-phosphate isomerase, EC 5.3.1.9
   D-Glucose 6-phosphate <-> D-Fructose 6-phosphate  (cytosol)
   Genes: GMKJHAEL_02467

12. Fructose 6-phosphate aldolase, EC 4.1.2
   D-Fructose 6-phosphate <-> Dihydroxyacetone + Glyceraldehyde 3-phosphate  (cytosol)

13. Fructose-bisphosphate aldolase, EC 4.1.2.13
   D-Fructose 1,6-bisphosphate <-> Dihydroxyacetone phosphate + Glyceraldehyde 3-phosphate  (cytosol)
   Genes: GMKJHAEL_02175

14. Triose-phosphate isomerase, EC 5.3.1.1
   Dihydroxyacetone phosphate <-> Glyceraldehyde 3-phosphate  (cytosol)
   Genes: GMKJHAEL_00684

15. Glyceraldehyde-3-phosphate dehydrogenase, EC 1.2.1.12, 1.2.1.59
   Glyceraldehyde 3-phosphate + Nicotinamide adenine dinucleotide + Phosphate <-> 3-Phospho-D-glyceroyl phosphate + H+ + Nicotinamide adenine dinucleotide - reduced  (cytosol)
   Genes: GMKJHAEL_01865 or GMKJHAEL_01996

16. Phosphoglycerate kinase, EC 2.7.2.3
   3-Phospho-D-glycerate + ATP <-> 3-Phospho-D-glyceroyl phosphate + ADP  (cytosol)
   Genes: GMKJHAEL_00243

17. Phosphofructokinase, EC 2.7.1.11
   ATP + D-Fructose 6-phosphate -> ADP + D-Fructose 1,6-bisphosphate + H+  (cytosol)
   Genes: GMKJHAEL_01336

18. Fructose-bisphosphatase, EC 3.1.3.11
   D-Fructose 1,6-bisphosphate + H2O -> D-Fructose 6-phosphate + Phosphate  (cytosol)
   Genes: GMKJHAEL_00231 or GMKJHAEL_00742

19. Glucose-1-phosphate adenylyltransferase, EC 2.7.7.27
   ATP + D-Glucose 1-phosphate + H+ -> ADPglucose + Diphosphate  (cytosol)
   Genes: GMKJHAEL_02145 and GMKJHAEL_02146

20. Glucokinase/hexokinase (glc-A)
   ATP + Alpha D-glucose -> ADP + Alpha-D-glucose 6 phosphate + H+  (cytosol)
   Genes: GMKJHAEL_01757

21. Phosphoglucomutase, EC 5.4.2.2, 5.4.2.5
   D-Glucose 1-phosphate <-> Alpha-D-glucose 6 phosphate  (cytosol)

22. Phosphoglycerate mutase, EC 5.4.2.1, 5.4.2.11, 5.4.2.12
   D-Glycerate 2-phosphate <-> 3-Phospho-D-glycerate  (cytosol)
   Genes: GMKJHAEL_00141 or GMKJHAEL_00886 or GMKJHAEL_00913 or GMKJHAEL_01302 or GMKJHAEL_01620 or GMKJHAEL_02375